One subsystem of Path2Models BMID000000140772, a genome-scale metabolic model of Salmonella newport (strain SL254): 47 reactions and 84 genes.
The model assigns no subsystems; reactions are grouped by the KEGG pathway of their KEGG reaction, so a group may be only a fragment of its pathway. Arrows are two-way because the pipeline did not curate directions.

reaction | equation | compartment | EC | gene rule | PMID
D-fructose-1,6-bisphosphate D-glyceraldehyde-3-phosphate-lyase (glycerone-phosphate-forming) | D-fructofuranose 1,6-bisphosphate(4-) <=> D-glyceraldehyde 3-phosphate + glycerone phosphate | intracellular | 4.1.2.13 | SNSL254_A3308 or MetaCyc_GH9O_692_MONOMER or MetaCyc_GH9O_880_MONOMER or MetaCyc_GH9O_3619_MONOMER or MetaCyc_GH9O_3816_MONOMER or MetaCyc_GH9O_4688_MONOMER or MetaCyc_GH9O_4971_MONOMER or MetaCyc_GH9O_5042_MONOMER | -
D-glyceraldehyde-3-phosphate:NAD+ oxidoreductase (phosphorylating) | H(+) + NADH(2-) + 3-phosphonato-D-glyceroyl phosphate(4-) <=> D-glyceraldehyde 3-phosphate + NAD(+) + phosphate | intracellular | 1.2.1.12, 1.2.1.13, 1.2.1.59 | SNSL254_A1401 or MetaCyc_GH9O_3818_MONOMER | -
D-glyceraldehyde-3-phosphate aldose-ketose-isomerase | glycerone phosphate <=> D-glyceraldehyde 3-phosphate | intracellular | 5.3.1.1 | SNSL254_A4410 or MetaCyc_GH9O_5045_MONOMER | -
D-glyceraldehyde-3-phosphate:NADP+ oxidoreductase (phosphorylating) | H(+) + 3-phosphonato-D-glyceroyl phosphate(4-) + NADPH <=> NADP(+) + D-glyceraldehyde 3-phosphate + phosphate | intracellular | 1.2.1.13, 1.2.1.59 | SNSL254_A1401 | -
Ethanol:NADP+ oxidoreductase | H(+) + NADPH + acetaldehyde <=> ethanol + NADP(+) | intracellular | 1.1.1.1, 1.1.1.184, 1.1.1.191, 1.1.1.2, 1.1.1.21, 1.1.1.215, 1.1.1.263, 1.1.1.265, 1.1.1.283, 1.1.1.71, 1.1.1.72, 1.1.1.79, 1.1.1.91 | SNSL254_A1681 or SNSL254_A1741 or SNSL254_A1876 or SNSL254_A2654 | -
ethanol:NAD+ oxidoreductase | H(+) + NADH(2-) + acetaldehyde <=> ethanol + NAD(+) | intracellular | 1.1.1.1, 1.1.1.6, 1.1.1.71, 1.1.1.78 | SNSL254_A1681 or SNSL254_A1741 or SNSL254_A1876 or SNSL254_A2654 or MetaCyc_GH9O_1491_MONOMER or MetaCyc_GH9O_1728_MONOMER or MetaCyc_GH9O_2684_MONOMER | -
ethanol:cytochrome c oxidoreductase | 2 H(+) + 2 ferrocytochrome c + acetaldehyde <=> 2 ferricytochrome c + ethanol | intracellular | 1.1.2.8 | SNSL254_A1681 or SNSL254_A1741 or SNSL254_A1876 or SNSL254_A2654 | -
ethanol:cytochrome c oxidoreductase | 2 H(+) + 2 a reduced cytochrome cL + acetaldehyde <=> ethanol + 2 Cytochrome cL | intracellular | 1.1.2.7 | SNSL254_A1681 or SNSL254_A1741 or SNSL254_A1876 or SNSL254_A2654 | -
enzyme N6-(dihydrolipoyl)lysine:NAD+ oxidoreductase | H(+) + NADH(2-) + Enzyme N6-(lipoyl)lysine <=> dihydrolipoylprotein + NAD(+) | intracellular | 1.8.1.4 | SNSL254_A0167 or SNSL254_A0795 or SNSL254_A0796 or SNSL254_A0165 or SNSL254_A0166 | -
acetyl-CoA:enzyme N6-(dihydrolipoyl)lysine S-acetyltransferase | dihydrolipoylprotein + acetyl-CoA(4-) <=> CoA + [Dihydrolipoyllysine-residue acetyltransferase] S-acetyldihydrolipoyllysine | intracellular | 2.3.1.12 | SNSL254_A0166 or SNSL254_A0165 or SNSL254_A0167 | -
R03270 | H(+) + [Dihydrolipoyllysine-residue acetyltransferase] S-acetyldihydrolipoyllysine + Thiamine diphosphate <=> 2-Hydroxyethyl-ThPP + Enzyme N6-(lipoyl)lysine | intracellular | 1.2.4.1 | SNSL254_A0165 or SNSL254_A0166 or SNSL254_A0167 | -
pyruvate:thiamin diphosphate acetaldehydetransferase (decarboxylating) | H(+) + H(+) + pyruvate + Thiamine diphosphate <=> CO(2) + 2-Hydroxyethyl-ThPP | intracellular | 1.2.4.1, 2.2.1.6, 4.1.1.1 | SNSL254_A0165 or SNSL254_A0128 or SNSL254_A0129 or SNSL254_A4076 or SNSL254_A4077 or SNSL254_A4183 or SNSL254_A4184 or SNSL254_A0166 or SNSL254_A0167 or MetaCyc_GH9O_188_MONOMER or MetaCyc_GH9O_2586_MONOMER | -
ATP:oxaloacetate carboxy-lyase (transphosphorylating;phosphoenolpyruvate-forming) | CO(2) + ADP + phosphoenolpyruvate <=> ATP + oxaloacetate | intracellular | 4.1.1.49 | SNSL254_A3773 or SNSL254_A4450 or MetaCyc_GH9O_4345_MONOMER or MetaCyc_GH9O_5094_MONOMER | -
GTP:oxaloacetate carboxy-lyase (adding GTP;phosphoenolpyruvate-forming) | H(+) + oxaloacetate + GTP <=> CO(2) + GDP(2-) + phosphoenolpyruvate | intracellular | 4.1.1.32 | SNSL254_A3773 or SNSL254_A4450 or MetaCyc_GH9O_4345_MONOMER or MetaCyc_GH9O_5094_MONOMER | -
pyruvate:ferredoxin 2-oxidoreductase (CoA-acetylating) | H(+) + CO(2) + reduced ferredoxin + acetyl-CoA(4-) <=> CoA + oxidized ferredoxin + pyruvate | intracellular | 1.2.7.-, 1.2.7.1 | SNSL254_A0165 or SNSL254_A0166 or SNSL254_A0167 or SNSL254_A0911 or SNSL254_A1006 or SNSL254_A3503 or SNSL254_A4445 or SNSL254_A1768 | -
ATP:pyruvate 2-O-phosphotransferase | pyruvate + ATP <=> H(+) + ADP + phosphoenolpyruvate | intracellular | 2.7.1.40 | SNSL254_A1491 or SNSL254_A2047 or SNSL254_A2721 or SNSL254_A1461 or MetaCyc_GH9O_1276_MONOMER or MetaCyc_GH9O_1948_MONOMER | -
2-phospho-D-glycerate hydro-lyase (phosphoenolpyruvate-forming) | H2O + phosphoenolpyruvate <=> 2-phospho-D-glycerate | intracellular | 4.2.1.11 | SNSL254_A3168 or MetaCyc_GH9O_3656_MONOMER | -
2-Phospho-D-glycerate 2,3-phosphomutase | 3-phospho-D-glycerate <=> 2-phospho-D-glycerate | intracellular | 5.4.2.1, 5.4.2.4 | SNSL254_A0836 or SNSL254_A3984 or SNSL254_A4943 or MetaCyc_GH9O_2747_MONOMER or MetaCyc_GH9O_4590_MONOMER or MetaCyc_GH9O_5752_MONOMER | -
ITP:oxaloacetate carboxy-lyase (adding ITP; phosphoenolpyruvate-forming) | H(+) + CO(2) + phosphoenolpyruvate + IDP <=> ITP(3-) + oxaloacetate | intracellular | 4.1.1.32, 4.1.1.49 | SNSL254_A3773 or SNSL254_A4450 | -
(S)-Lactate:NAD+ oxidoreductase | H(+) + NADH(2-) + pyruvate <=> (S)-lactate + NAD(+) | intracellular | 1.1.1.27 | SNSL254_A3973 or MetaCyc_GH9O_4579_MONOMER | -
Acetaldehyde:NAD+ oxidoreductase | H2O + acetaldehyde + NAD(+) <=> 2 H(+) + NADH(2-) + acetate | intracellular | 1.17.1.4, 1.2.1.18, 1.2.1.19, 1.2.1.21, 1.2.1.22, 1.2.1.24, 1.2.1.28, 1.2.1.3, 1.2.1.31, 1.2.1.32, 1.2.1.36, 1.2.1.39, 1.2.1.41, 1.2.1.46, 1.2.1.47, 1.2.1.48, 1.2.1.5, 1.2.1.69, 1.2.1.8, 1.5.1.12 | - | -
Acetate:CoA ligase (AMP-forming) | diphosphate(3-) + AMP + acetyl-CoA(4-) <=> CoA + acetate + ATP | intracellular | 6.2.1.1 | SNSL254_A4621 or MetaCyc_GH9O_5259_MONOMER | -
Acetate:CoA ligase (ADP-forming) | CoA + acetate + ATP <=> acetyl-CoA(4-) + ADP + phosphate | intracellular | 6.2.1.13 | SNSL254_A4621 or MetaCyc_GH9O_5259_MONOMER | -
ATP:D-fructose-6-phosphate 1-phosphotransferase | H(+) + D-fructofuranose 1,6-bisphosphate(4-) + ADP <=> ATP + beta-D-fructofuranose 6-phosphate(2-) | intracellular | 2.7.1.11 | SNSL254_A1440 or SNSL254_A4391 or SNSL254_A4414 or SNSL254_A4780 or MetaCyc_GH9O_2011_MONOMER or MetaCyc_GH9O_5024_MONOMER | -
D-Fructose-1,6-bisphosphate 1-phosphohydrolase | H2O + D-fructofuranose 1,6-bisphosphate(4-) <=> beta-D-fructofuranose 6-phosphate(2-) + phosphate | intracellular | 3.1.3.11 | SNSL254_A4414 or SNSL254_A4780 or SNSL254_A1440 or SNSL254_A4391 or MetaCyc_GH9O_5050_MONOMER or MetaCyc_GH9O_5545_MONOMER | -
alpha-D-Glucose 6-phosphate ketol-isomerase | beta-D-fructofuranose 6-phosphate(2-) <=> alpha-D-glucose 6-phosphate(2-) | intracellular | 5.3.1.9 | SNSL254_A4563 or MetaCyc_GH9O_5189_MONOMER | -
Protein-N(pai)-phosphohistidine:sugar N(pai)-phosphotransferase | 2 H(+) + alpha-D-glucose 6-phosphate(2-) + Protein histidine <=> D-glucopyranose + Protein N(pi)-phospho-L-histidine | intracellular | 2.7.1.69 | SNSL254_A1302 or SNSL254_A2627 | -
Protein-N(pai)-phosphohistidine:sugar N(pai)-phosphotransferase | 2 H(+) + arbutin 6-phosphate + Protein histidine <=> hydroquinone O-beta-D-glucopyranoside + Protein N(pi)-phospho-L-histidine | intracellular | 2.7.1.69 | SNSL254_A2627 | -
Protein-N(pai)-phosphohistidine:sugar N(pai)-phosphotransferase | 2 H(+) + salicin-6-phosphate + Protein histidine <=> salicin + Protein N(pi)-phospho-L-histidine | intracellular | 2.7.1.69 | SNSL254_A2627 | -
alpha-D-Glucose 1-phosphate 1,6-phosphomutase | alpha-D-glucose 6-phosphate(2-) <=> alpha-D-glucose 1-phosphate(2-) | intracellular | 5.4.2.10, 5.4.2.2, 5.4.2.5, 5.4.2.6, 5.4.2.8 | SNSL254_A0758 or MetaCyc_GH9O_2836_MONOMER | -
alpha-D-glucose-1-phosphate phosphohydrolase | H2O + alpha-D-glucose 1-phosphate(2-) <=> phosphate + alpha-D-glucose | intracellular | 3.1.3.10 | SNSL254_A1212 | -
D-glucose 1-epimerase | beta-D-glucose <=> alpha-D-glucose | intracellular | 5.1.3.3 | SNSL254_A0837 or MetaCyc_GH9O_2745_MONOMER | -
ATP:alpha-D-glucose 6-phosphotransferase | H(+) + alpha-D-glucose 6-phosphate(2-) + ADP <=> ATP + alpha-D-glucose | intracellular | 2.7.1.1, 2.7.1.2 | SNSL254_A2595 | -
alpha-D-Glucose 6-phosphate phosphohydrolase | H2O + alpha-D-glucose 6-phosphate(2-) <=> phosphate + alpha-D-glucose | intracellular | 3.1.3.9 | SNSL254_A2595 | -
Polyphosphate:D-glucose 6-phosphotransferase | an oligophosphate + alpha-D-glucose <=> an oligophosphate + alpha-D-glucose 6-phosphate(2-) | intracellular | 2.7.1.63 | SNSL254_A2595 | -
Polyphosphate:D-glucose 6-phosphotransferase | beta-D-glucose + an oligophosphate <=> an oligophosphate + beta-D-glucose 6-phosphate(2-) | intracellular | 2.7.1.63 | SNSL254_A2595 | -
D-glucose-6-phosphate aldose-ketose-isomerase | beta-D-fructofuranose 6-phosphate(2-) <=> beta-D-glucose 6-phosphate(2-) | intracellular | 5.3.1.9 | SNSL254_A4563 or MetaCyc_GH9O_5189_MONOMER | -
ATP:beta-D-glucose 6-phosphotransferase | H(+) + beta-D-glucose 6-phosphate(2-) + ADP <=> beta-D-glucose + ATP | intracellular | 2.7.1.1, 2.7.1.2 | SNSL254_A2595 or MetaCyc_GH9O_555_MONOMER | -
ADP:D-glucose 6-phosphotransferase | H(+) + AMP + beta-D-glucose 6-phosphate(2-) <=> beta-D-glucose + ADP | intracellular | 2.7.1.147 | SNSL254_A2595 | -
alpha-D-Glucose 6-phosphate ketol-isomerase | alpha-D-glucose 6-phosphate(2-) <=> beta-D-glucose 6-phosphate(2-) | intracellular | 5.1.3.15, 5.3.1.9 | SNSL254_A4563 or SNSL254_A1400 | -
Arbutin 6-phosphate glucohydrolase | H2O + arbutin 6-phosphate <=> hydroquinone + beta-D-glucose 6-phosphate(2-) | intracellular | 3.2.1.86 | SNSL254_A1430 or SNSL254_A3286 or SNSL254_A4055 | -
Salicin 6-phosphate glucohydrolase | H2O + salicin-6-phosphate <=> salicyl alcohol + beta-D-glucose 6-phosphate(2-) | intracellular | 3.2.1.86 | SNSL254_A1430 or SNSL254_A3286 or SNSL254_A4055 | -
ADP:D-glucose 6-phosphotransferase | H(+) + AMP + alpha-D-glucose 6-phosphate(2-) <=> ADP + alpha-D-glucose | intracellular | 2.7.1.147 | SNSL254_A2595 | -
D-Glucose-1-phosphate:D-glucose-1-phosphate 6-phosphotransferase | alpha-D-glucose 1,6-bisphosphate(4-) + alpha-D-glucose <=> 2 alpha-D-glucose 1-phosphate(2-) | intracellular | 2.7.1.41 | SNSL254_A1212 | -
ADP:D-fructose-6-phosphate 1-phosphotransferase | H(+) + AMP + D-fructofuranose 1,6-bisphosphate(4-) <=> ADP + beta-D-fructofuranose 6-phosphate(2-) | intracellular | 2.7.1.146 | SNSL254_A1440 or SNSL254_A4391 or SNSL254_A4414 or SNSL254_A4780 | -
3-phospho-D-glycerate 1,2-phosphomutase | H(+) + 2,3-bisphosphonato-D-glycerate(5-) <=> 3-phosphonato-D-glyceroyl phosphate(4-) | intracellular | 5.4.2.1, 5.4.2.4 | MetaCyc_GH9O_2747_MONOMER or MetaCyc_GH9O_4590_MONOMER | -
ATP:3-phospho-D-glycerate 1-phosphotransferase | 3-phosphonato-D-glyceroyl phosphate(4-) + ADP <=> 3-phospho-D-glycerate + ATP | intracellular | 2.7.2.3 | SNSL254_A3309 or MetaCyc_GH9O_3817_MONOMER | -

Genes: SNSL254_A3308, MetaCyc_GH9O_692_MONOMER, MetaCyc_GH9O_880_MONOMER, MetaCyc_GH9O_3619_MONOMER, MetaCyc_GH9O_3816_MONOMER, MetaCyc_GH9O_4688_MONOMER, MetaCyc_GH9O_4971_MONOMER, MetaCyc_GH9O_5042_MONOMER, SNSL254_A1681, SNSL254_A1741, SNSL254_A1876, SNSL254_A2654, MetaCyc_GH9O_1491_MONOMER, MetaCyc_GH9O_1728_MONOMER, MetaCyc_GH9O_2684_MONOMER, SNSL254_A0165, SNSL254_A0128, SNSL254_A0129, SNSL254_A4076, SNSL254_A4077, SNSL254_A4183, SNSL254_A4184, SNSL254_A0166, SNSL254_A0167, MetaCyc_GH9O_188_MONOMER, MetaCyc_GH9O_2586_MONOMER, SNSL254_A1491, SNSL254_A2047, SNSL254_A2721, SNSL254_A1461, MetaCyc_GH9O_1276_MONOMER, MetaCyc_GH9O_1948_MONOMER, SNSL254_A3168, MetaCyc_GH9O_3656_MONOMER, SNSL254_A0836, SNSL254_A3984, SNSL254_A4943, MetaCyc_GH9O_2747_MONOMER, MetaCyc_GH9O_4590_MONOMER, MetaCyc_GH9O_5752_MONOMER, SNSL254_A1401, MetaCyc_GH9O_3818_MONOMER, SNSL254_A4410, MetaCyc_GH9O_5045_MONOMER, SNSL254_A1440, SNSL254_A4391, SNSL254_A4414, SNSL254_A4780, MetaCyc_GH9O_2011_MONOMER, MetaCyc_GH9O_5024_MONOMER, MetaCyc_GH9O_5050_MONOMER, MetaCyc_GH9O_5545_MONOMER, SNSL254_A1302, SNSL254_A2627, SNSL254_A4563, MetaCyc_GH9O_5189_MONOMER, SNSL254_A0758, MetaCyc_GH9O_2836_MONOMER, SNSL254_A2595, MetaCyc_GH9O_555_MONOMER, SNSL254_A1400, SNSL254_A0837, MetaCyc_GH9O_2745_MONOMER, SNSL254_A1212, SNSL254_A0795, SNSL254_A0796, SNSL254_A3309, MetaCyc_GH9O_3817_MONOMER, SNSL254_A1430, SNSL254_A3286, SNSL254_A4055, SNSL254_A3773, SNSL254_A4450, MetaCyc_GH9O_4345_MONOMER, MetaCyc_GH9O_5094_MONOMER, SNSL254_A4621, MetaCyc_GH9O_5259_MONOMER, SNSL254_A3973, MetaCyc_GH9O_4579_MONOMER, SNSL254_A0911, SNSL254_A1006, SNSL254_A3503, SNSL254_A4445, SNSL254_A1768

Subsystem: Glycolysis / Gluconeogenesis